Terpenoid backbone biosynthesis in an organism or community that the file does not name
Subsystem of Armatimonadota (hariszaf/metabolic_toy_model), a genome-scale metabolic model of an organism or community that the file does not name. It holds 7 reactions and 6 genes.
The model file names no subsystems; reactions are grouped by the subsystem or pathway that their identifiers have in BiGG, VMH, KEGG or MetaCyc, so a group may be only a fragment of its pathway.

1. 1-Deoxy-D-xylulose-5-phosphate isomeroreductase, EC 1.1.1.267
   NADP + 2-C-methyl-D-erythritol4-phosphate <-> NADPH + H+ + 1-deoxy-D-xylulose5-phosphate  (cytosol)
   Genes: ENSB:M262JBg16oyw5X3

2. ATP:4-(Cytidine 5'-diphospho)-2-C-methyl-D-erythritol 2-phosphotransferase, EC 2.7.1.148
   ATP + 4--cytidine5-diphospho-2-C-methyl-D-erythritol -> ADP + H+ + 2-phospho-4--cytidine5-diphospho-2-C-methyl-D-erythritol  (cytosol)
   Genes: ENSB:6HJB0Hbqj1yUSBV

3. 2-Phospho-4-(cytidine 5'-diphospho)-2-C-methyl-D-erythritol CMP-lyase (cyclizing), EC 4.6.1.12
   2-phospho-4--cytidine5-diphospho-2-C-methyl-D-erythritol <-> CMP + 2-C-methyl-D-erythritol2-4-cyclodiphosphate  (cytosol)
   Genes: ENSB:iNVfRx4hq3ALovJ

4. (E)-4-hydroxy-3-methylbut-2-en-1-yl-diphosphate:oxidized ferredoxinoxidoreductase (hydrating), EC 1.17.7.1
   2 H+ + 2-C-methyl-D-erythritol2-4-cyclodiphosphate + 2 Reducedferredoxin -> H2O + 1-Hydroxy-2-methyl-2-butenyl 4-diphosphate + 2 Oxidizedferredoxin  (cytosol)
   Genes: ENSB:iwJz9vl0GGEj-VP

5. 1-hydroxy-2-methyl-2-(E)-butenyl 4-diphosphate reductase (dmpp), EC 1.17.1.2
   NADH + H+ + 1-Hydroxy-2-methyl-2-butenyl 4-diphosphate -> H2O + NAD + DMAPP  (cytosol)
   Genes: ENSB:tbhbzej-4xde0sC

6. isopentenyl-diphosphate:NAD(P)+ oxidoreductase, EC 1.17.1.2
   NADPH + H+ + 1-Hydroxy-2-methyl-2-butenyl 4-diphosphate -> H2O + NADP + Isopentenyldiphosphate  (cytosol)
   Genes: ENSB:tbhbzej-4xde0sC

7. Geranyl-diphosphate:isopentenyl-diphosphate geranyltrans-transferase, EC 2.5.1.10
   Isopentenyldiphosphate + Geranyldiphosphate -> PPi + H+ + Farnesyldiphosphate  (cytosol)
   Genes: ENSB:8fUSTyCEDkF8w9M